One subsystem of SRR9275420.asm1 (Gibbons-Lab/2021_microbiome_course_data), a genome-scale metabolic model of an organism or community that the file does not name: 6 reactions and 12 genes.
The model file names no subsystems; reactions are grouped by the subsystem or pathway that their identifiers have in BiGG, VMH, KEGG or MetaCyc, so a group may be only a fragment of its pathway.

- 4-Aminobutanoate [periplasm] + ATP [cytosol] + H2O [cytosol] -> 4-Aminobutanoate [cytosol] + ADP [cytosol] + H+ [cytosol] + Phosphate [cytosol]. GABA transport via ABC system  periplasm, encoded by k141_26_4.
- L-alanine-L-glutamate [periplasm] + ATP [cytosol] + H2O [cytosol] -> L-alanine-L-glutamate [cytosol] + ADP [cytosol] + H+ [cytosol] + Phosphate [cytosol]. L Alaninylglutamate  LalaLglu  transport via ABC system  periplasm, encoded by (k141_16_196 and k141_16_197 and k141_21_151 and k141_21_185) or (k141_16_196 and k141_16_197 and k141_16_200 and k141_21_151 and k141_21_185).
- ATP [cytosol] + L-Carnosine [periplasm] + H2O [cytosol] -> ADP [cytosol] + L-Carnosine [cytosol] + H+ [cytosol] + Phosphate [cytosol]. Carnosine transport via ABC system  periplasm, encoded by (k141_16_196 and k141_16_197 and k141_21_151 and k141_21_185) or (k141_16_196 and k141_16_197 and k141_16_200 and k141_21_151 and k141_21_185).
- ATP [cytosol] + H2O [cytosol] + Phenylacetaldehyde [periplasm] -> ADP [cytosol] + H+ [cytosol] + Phenylacetaldehyde [cytosol] + Phosphate [cytosol]. Phenylacetaldehyde transport via ABC system  periplasm, encoded by k141_5_45.
- ATP [cytosol] + H2O [cytosol] + Phenethylamine [periplasm] -> ADP [cytosol] + H+ [cytosol] + Phenethylamine [cytosol] + Phosphate [cytosol]. Phenyl ethylamine transport via ABC system  periplasm, encoded by k141_5_45.
- ATP [cytosol] + H2O [cytosol] + Urea [periplasm] -> ADP [cytosol] + H+ [cytosol] + Phosphate [cytosol] + Urea [cytosol]. Urea transport via ABC system (periplasm), encoded by (k141_16_244 and k141_16_245 and k141_16_247 and k141_16_248) or (k141_16_244 and k141_16_245 and k141_16_247 and k141_8_78).

Genes: k141_26_4, k141_16_196, k141_16_197, k141_21_151, k141_21_185, k141_16_200, k141_5_45, k141_16_244, k141_16_245, k141_16_247, k141_16_248, k141_8_78

Subsystem: Transport, ABC system